Unassigned in Lactobacillus ruminis ATCC 25644
Subsystem of AGORA 1.03 Lactobacillus ruminis ATCC 25644, a genome-scale metabolic model of Lactobacillus ruminis ATCC 25644. It holds 3 reactions and 2 genes.

- ATP + D-glycerate -> 3-Phospho-D-glycerate + ADP + proton in the cytosol. ATP:(R)-Glycerate 3-Phosphotransferase Ec:2.7.1.31, encoded by 525362.3.peg.1862.
- Isocitrate + Nicotinamide adenine dinucleotide phosphate <-> oxalatosuccinate(3-) + proton + Nicotinamide adenine dinucleotide phosphate - reduced in the cytosol. Isocitrate:NADP+ Oxidoreductase (Decarboxylating) Ec:1.1.1.42, encoded by 525362.3.peg.1684.
- oxalatosuccinate(3-) + proton -> 2-Oxoglutarate + carbon dioxide in the cytosol. Oxalosuccinate:NADP+ Oxidoreductase (Decarboxylating) Ec:1.1.1.42, encoded by 525362.3.peg.1684.

Genes: 525362.3.peg.1684, 525362.3.peg.1862